Pathway: Biosynthesis of cofactors - Gordonia alkanivorans (part 1 of 2)
KEGG pathway gav01240
Organism: Gordonia alkanivorans (Prokaryotes > Bacteria > Actinomycetota > Gordonia)
Projected from a reference pathway through KEGG orthologs, so not all of it need apply to this organism.
Class: Pathway map

Cobalamin biosynthesis, cobyrinate a,c-diamide => cobalamin (module M00122, complete in this genome)
Step 1: Cob(II)yrinate a,c diamide => Adenosyl cobyrinate a,c diamide. 2 ATP + 2 Cob(II)yrinate a,c diamide + [Reduced NADPH---hemoprotein reductase] <=> 2 Triphosphate + 2 Adenosyl cobyrinate a,c diamide + [Oxidized NADPH---hemoprotein reductase] (R12184, EC 2.5.1.17). Catalysed by cob(I)alamin adenosyltransferase: C5O27_18330; cob(I)alamin adenosyltransferase: cobO (C5O27_13480).
Step 2: Adenosyl cobyrinate a,c diamide => Adenosyl cobyrinate hexaamide. Adenosyl cobyrinate a,c diamide + 4 L-Glutamine + 4 ATP + 4 H2O <=> Adenosyl cobyrinate hexaamide + 4 L-Glutamate + 4 Orthophosphate + 4 ADP (R05225, EC 6.3.5.10). Catalysed by adenosylcobyric acid synthase: C5O27_13445.
Step 3: Adenosyl cobyrinate hexaamide => Adenosyl cobinamide. ATP + Adenosyl cobyrinate hexaamide + (R)-1-Aminopropan-2-ol <=> ADP + Orthophosphate + Adenosyl cobinamide (R07302, EC 6.3.1.10). Catalysed by adenosylcobinamide-phosphate synthase: C5O27_12060.
Step 4: Adenosyl cobinamide => Adenosyl cobinamide phosphate. Adenosyl cobinamide + ATP <=> Adenosyl cobinamide phosphate + ADP (R05221, EC 2.7.1.156). Catalysed by adenosylcobinamide kinase / adenosylcobinamide-phosphate guanylyltransferase: C5O27_22060. Alternatively: Adenosyl cobinamide + GTP <=> Adenosyl cobinamide phosphate + GDP (R06558, EC 2.7.1.156). Catalysed by adenosylcobinamide kinase / adenosylcobinamide-phosphate guanylyltransferase: C5O27_22060.
* Alternative to steps 3-4: Adenosyl cobyrinate hexaamide => Adenosyl cobinamide phosphate. Adenosyl cobyrinate hexaamide + D-1-Aminopropan-2-ol O-phosphate + ATP <=> Adenosyl cobinamide phosphate + ADP + Orthophosphate (R06529, EC 6.3.1.10). Catalysed by adenosylcobinamide-phosphate synthase: C5O27_12060.
Step 5: Adenosyl cobinamide phosphate => Adenosine-GDP-cobinamide. Adenosyl cobinamide phosphate + GTP <=> Adenosine-GDP-cobinamide + Diphosphate (R05222, EC 2.7.7.62). Catalysed by adenosylcobinamide kinase / adenosylcobinamide-phosphate guanylyltransferase: C5O27_22060.
Step 6: New starting compound: Dimethylbenzimidazole => N1-(5-Phospho-alpha-D-ribosyl)-5,6-dimethylbenzimidazole. Nicotinate D-ribonucleotide + Dimethylbenzimidazole <=> Nicotinate + N1-(5-Phospho-alpha-D-ribosyl)-5,6-dimethylbenzimidazole + H+ (R04148, EC 2.4.2.21). Catalysed by nicotinate-nucleotide--dimethylbenzimidazole phosphoribosyltransferase: cobT (C5O27_12210).
Step 7: N1-(5-Phospho-alpha-D-ribosyl)-5,6-dimethylbenzimidazole => alpha-Ribazole. N1-(5-Phospho-alpha-D-ribosyl)-5,6-dimethylbenzimidazole + H2O <=> alpha-Ribazole + Orthophosphate (R04594, EC 3.1.3.73). Catalysed by ribonuclease H / adenosylcobalamin/alpha-ribazole phosphatase: C5O27_12100.
Step 8: Adenosine-GDP-cobinamide + alpha-Ribazole => Cobamide coenzyme. Cobamide coenzyme + GMP <=> Adenosine-GDP-cobinamide + alpha-Ribazole (R05223, EC 2.7.8.26). Catalysed by adenosylcobinamide-GDP ribazoletransferase: C5O27_12205.

Heme biosynthesis, bacteria, glutamyl-tRNA => coproporphyrin III => heme (module M00926, complete in this genome)
Step 1: L-Glutamyl-tRNA(Glu) => (S)-4-Amino-5-oxopentanoate. L-Glutamyl-tRNA(Glu) + NADPH + H+ <=> (S)-4-Amino-5-oxopentanoate + tRNA(Glu) + NADP+ (R04109, EC 1.2.1.70). Catalysed by glutamyl-tRNA reductase: C5O27_00240.
Step 2: (S)-4-Amino-5-oxopentanoate => 5-Aminolevulinate. 5-Aminolevulinate <=> (S)-4-Amino-5-oxopentanoate (R02272, EC 5.4.3.8). Catalysed by glutamate-1-semialdehyde 2,1-aminomutase: hemL (C5O27_00075).
Step 3: 5-Aminolevulinate => Porphobilinogen. 2 5-Aminolevulinate <=> Porphobilinogen + 2 H2O (R00036, EC 4.2.1.24). Catalysed by porphobilinogen synthase: C5O27_00225.
Step 4: Porphobilinogen => Hydroxymethylbilane. 4 Porphobilinogen + H2O <=> Hydroxymethylbilane + 4 Ammonia (R00084, EC 2.5.1.61). Catalysed by hydroxymethylbilane synthase: C5O27_00235.
Step 5: Hydroxymethylbilane => Uroporphyrinogen III. Hydroxymethylbilane <=> Uroporphyrinogen III + H2O (R03165, EC 4.2.1.75). Catalysed by uroporphyrinogen-III synthase: C5O27_09980; uroporphyrinogen III methyltransferase / synthase: C5O27_00230.
Step 6: Uroporphyrinogen III => Coproporphyrinogen III. Uroporphyrinogen III <=> Coproporphyrinogen III + 4 CO2 (R03197, EC 4.1.1.37). Catalysed by uroporphyrinogen decarboxylase: C5O27_14070.
Step 7: Coproporphyrinogen III => Coproporphyrin III. Coproporphyrinogen III + 3 Oxygen <=> Coproporphyrin III + 3 Hydrogen peroxide (R04178, EC 1.3.3.15). Catalysed by protoporphyrinogen/coproporphyrinogen III oxidase: C5O27_14075.
Step 8: Coproporphyrin III => Fe-coproporphyrin III. Fe-coproporphyrin III + 2 H+ <=> Coproporphyrin III + Fe2+ (R11329, EC 4.99.1.9). Catalysed by protoporphyrin/coproporphyrin ferrochelatase: C5O27_14825.
Step 9: Fe-coproporphyrin III => Heme. Fe-coproporphyrin III + 2 Hydrogen peroxide <=> Heme + 2 CO2 + 4 H2O (R11522, EC 1.3.98.5). Catalysed by hydrogen peroxide-dependent heme synthase: C5O27_14080.

Siroheme biosynthesis, glutamyl-tRNA => siroheme (module M00846, complete in this genome)
Step 1: L-Glutamyl-tRNA(Glu) => (S)-4-Amino-5-oxopentanoate. Reaction R04109 (C5O27_00240), as in step 1 of module M00926.
Step 2: (S)-4-Amino-5-oxopentanoate => 5-Aminolevulinate. Reaction R02272 (hemL), as in step 2 of module M00926.
Step 3: 5-Aminolevulinate => Porphobilinogen. Reaction R00036 (C5O27_00225), as in step 3 of module M00926.
Step 4: Porphobilinogen => Hydroxymethylbilane. Reaction R00084 (C5O27_00235), as in step 4 of module M00926.
Step 5: Hydroxymethylbilane => Uroporphyrinogen III. Reaction R03165 (C5O27_09980, C5O27_00230), as in step 5 of module M00926.
Step 6: Uroporphyrinogen III => Precorrin 2. 2 S-Adenosyl-L-methionine + Uroporphyrinogen III <=> 2 S-Adenosyl-L-homocysteine + Precorrin 2 (R03194, EC 2.1.1.107). Catalysed by uroporphyrin-III C-methyltransferase / precorrin-2 dehydrogenase / sirohydrochlorin ferrochelatase: cobA (C5O27_13510); uroporphyrinogen III methyltransferase / synthase: C5O27_00230.
Step 7: Precorrin 2 => Sirohydrochlorin. Precorrin 2 + NAD+ <=> Sirohydrochlorin + NADH + H+ (R03947, EC 1.3.1.76). Catalysed by uroporphyrin-III C-methyltransferase / precorrin-2 dehydrogenase / sirohydrochlorin ferrochelatase: cobA.
Step 8: Sirohydrochlorin => Siroheme. Siroheme + 2 H+ <=> Fe2+ + Sirohydrochlorin (R02864, EC 4.99.1.4). Catalysed by uroporphyrin-III C-methyltransferase / precorrin-2 dehydrogenase / sirohydrochlorin ferrochelatase: cobA.

Tetrahydrofolate biosynthesis, GTP => THF (module M00126, complete in this genome)
Step 1: GTP => Formamidopyrimidine nucleoside triphosphate. GTP + H2O <=> Formamidopyrimidine nucleoside triphosphate (R00428, EC 3.5.4.16). Catalysed by GTP cyclohydrolase IA: folE (C5O27_07945).
Step 2: Formamidopyrimidine nucleoside triphosphate => 2,5-Diaminopyrimidine nucleoside triphosphate. Formamidopyrimidine nucleoside triphosphate + H2O <=> 2,5-Diaminopyrimidine nucleoside triphosphate + Formate (R05046, EC 3.5.4.16). Catalysed by GTP cyclohydrolase IA: folE.
Step 3: 2,5-Diaminopyrimidine nucleoside triphosphate <=> 2,5-Diamino-6-(5'-triphosphoryl-3',4'-trihydroxy-2'-oxopentyl)-amino-4-oxopyrimidine (R05048, EC 3.5.4.16). Catalysed by GTP cyclohydrolase IA: folE.
Step 4: 2,5-Diamino-6-(5'-triphosphoryl-3',4'-trihydroxy-2'-oxopentyl)-amino-4-oxopyrimidine => 7,8-Dihydroneopterin 3'-triphosphate. 7,8-Dihydroneopterin 3'-triphosphate + H2O <=> 2,5-Diamino-6-(5'-triphosphoryl-3',4'-trihydroxy-2'-oxopentyl)-amino-4-oxopyrimidine (R04639, EC 3.5.4.16). Catalysed by GTP cyclohydrolase IA: folE.
Step 5: 7,8-Dihydroneopterin 3'-triphosphate => Dihydroneopterin phosphate. Reaction R04638. No gene is listed for this step.
Step 6: Dihydroneopterin phosphate => 7,8-Dihydroneopterin. Reaction R04621. No gene is listed for this step.
* Alternative to steps 5-6: 7,8-Dihydroneopterin 3'-triphosphate => 7,8-Dihydroneopterin. 7,8-Dihydroneopterin 3'-triphosphate + 3 H2O <=> 7,8-Dihydroneopterin + 3 Orthophosphate (R04620, EC 3.1.3.1). Catalysed by alkaline phosphatase D: C5O27_13700, C5O27_19655.
Step 7: 7,8-Dihydroneopterin => 6-(Hydroxymethyl)-7,8-dihydropterin. 7,8-Dihydroneopterin <=> Glycolaldehyde + 6-(Hydroxymethyl)-7,8-dihydropterin (R03504, EC 4.1.2.25). Catalysed by 7,8-dihydroneopterin aldolase/epimerase/oxygenase: folB (C5O27_07955).
Step 8: 6-(Hydroxymethyl)-7,8-dihydropterin => 6-Hydroxymethyl-7,8-dihydropterin diphosphate. ATP + 6-(Hydroxymethyl)-7,8-dihydropterin <=> AMP + 6-Hydroxymethyl-7,8-dihydropterin diphosphate (R03503, EC 2.7.6.3). Catalysed by 2-amino-4-hydroxy-6-hydroxymethyldihydropteridine diphosphokinase: folK (C5O27_07960).
Step 9: From the product of step 7: 6-(Hydroxymethyl)-7,8-dihydropterin => Dihydropteroate. 6-(Hydroxymethyl)-7,8-dihydropterin + 4-Aminobenzoate <=> Dihydropteroate + H2O (R03066, EC 2.5.1.15). Catalysed by dihydropteroate synthase: folP (C5O27_07950), folP (C5O27_10960).
Step 10: From the product of step 8: 6-Hydroxymethyl-7,8-dihydropterin diphosphate => Dihydropteroate. 6-Hydroxymethyl-7,8-dihydropterin diphosphate + 4-Aminobenzoate <=> Diphosphate + Dihydropteroate (R03067, EC 2.5.1.15). Catalysed by dihydropteroate synthase: folP.
Step 11: Dihydropteroate => Dihydrofolate. ATP + Dihydropteroate + L-Glutamate <=> ADP + Orthophosphate + Dihydrofolate (R02237, EC 6.3.2.12, 6.3.2.17). Catalysed by dihydrofolate synthase / folylpolyglutamate synthase: C5O27_13065.
Step 12: Dihydrofolate <=> Tetrahydrofolate. Tetrahydrofolate + NAD+ <=> Dihydrofolate + NADH + H+ (R00936, EC 1.5.1.3). Catalysed by dihydrofolate reductase: C5O27_13685. Alternatively: Tetrahydrofolate + NADP+ <=> Dihydrofolate + NADPH + H+ (R00939, EC 1.5.1.3). Catalysed by dihydrofolate reductase: C5O27_13685.

NAD biosynthesis, aspartate => quinolinate => NAD (module M00115, complete in this genome)
Step 1: L-Aspartate => Iminoaspartate. L-Aspartate + Oxygen <=> Iminoaspartate + Hydrogen peroxide (R00481, EC 1.4.3.16). Catalysed by L-aspartate oxidase: nadB (C5O27_05795).
Step 2: Iminoaspartate => Quinolinate. Quinolinate + 2 H2O + Orthophosphate <=> Iminoaspartate + Glycerone phosphate (R04292, EC 2.5.1.72). Catalysed by quinolinate synthase: C5O27_12725.
Step 3: Quinolinate => Nicotinate D-ribonucleotide. Nicotinate D-ribonucleotide + Diphosphate + CO2 <=> Quinolinate + 5-Phospho-alpha-D-ribose 1-diphosphate (R03348, EC 2.4.2.19). Catalysed by nicotinate-nucleotide pyrophosphorylase (carboxylating): C5O27_12730.
Step 4: Nicotinate D-ribonucleotide => Deamino-NAD+. ATP + Nicotinate D-ribonucleotide <=> Diphosphate + Deamino-NAD+ (R03005, EC 2.7.7.18). Catalysed by nicotinate-nucleotide adenylyltransferase: C5O27_11540.
Step 5: Deamino-NAD+ => NAD+. ATP + Deamino-NAD+ + Ammonia <=> AMP + Diphosphate + NAD+ (R00189, EC 6.3.1.5). Catalysed by NAD+ synthase: C5O27_08435. Alternatively: ATP + Deamino-NAD+ + L-Glutamine + H2O <=> AMP + Diphosphate + NAD+ + L-Glutamate (R00257, EC 6.3.5.1). Catalysed by NAD+ synthase (glutamine-hydrolysing): C5O27_08430.

Pyrimidine ribonucleotide biosynthesis, UMP => UDP/UTP,CDP/CTP (module M00052, complete in this genome)
Step 1: UMP <=> UDP. ATP + UMP <=> ADP + UDP (R00158, EC 2.7.4.22). Catalysed by uridylate kinase: C5O27_13360.
Step 2: UDP <=> UTP. ATP + UDP <=> ADP + UTP (R00156, EC 2.7.4.6). Catalysed by nucleoside-diphosphate kinase: C5O27_13080.
Step 3: UTP => CTP. ATP + UTP + Ammonia <=> ADP + Orthophosphate + CTP (R00571, EC 6.3.4.2). Catalysed by CTP synthase: C5O27_17230. Alternatively: ATP + UTP + L-Glutamine + H2O <=> ADP + Orthophosphate + CTP + L-Glutamate (R00573, EC 6.3.4.2). Catalysed by CTP synthase: C5O27_17230.
Step 4: CTP <=> CDP. ATP + CDP <=> ADP + CTP (R00570, EC 2.7.4.6). Catalysed by nucleoside-diphosphate kinase: C5O27_13080.

Coenzyme A biosynthesis, pantothenate => CoA (module M00120, complete in this genome)
Step 1: Pantothenate => D-4'-Phosphopantothenate. ATP + Pantothenate <=> ADP + D-4'-Phosphopantothenate (R03018, EC 2.7.1.33). Catalysed by type I pantothenate kinase: C5O27_19615; type III pantothenate kinase: C5O27_08000.
Step 2: D-4'-Phosphopantothenate => (R)-4'-Phosphopantothenoyl-L-cysteine. CTP + D-4'-Phosphopantothenate + L-Cysteine <=> CMP + Diphosphate + (R)-4'-Phosphopantothenoyl-L-cysteine (R04231, EC 6.3.2.5). Catalysed by phosphopantothenoylcysteine decarboxylase / phosphopantothenate---cysteine ligase: coaBC (C5O27_14500).
Step 3: (R)-4'-Phosphopantothenoyl-L-cysteine => Pantetheine 4'-phosphate. (R)-4'-Phosphopantothenoyl-L-cysteine <=> Pantetheine 4'-phosphate + CO2 (R03269, EC 4.1.1.36). Catalysed by phosphopantothenoylcysteine decarboxylase / phosphopantothenate---cysteine ligase: coaBC.
Step 4: Pantetheine 4'-phosphate => Dephospho-CoA. ATP + Pantetheine 4'-phosphate <=> Diphosphate + Dephospho-CoA (R03035, EC 2.7.7.3). Catalysed by pantetheine-phosphate adenylyltransferase: C5O27_13145.
Step 5: Dephospho-CoA => CoA. ATP + Dephospho-CoA <=> ADP + CoA (R00130, EC 2.7.1.24). Catalysed by dephospho-CoA kinase: C5O27_17540.

Biotin biosynthesis, pimeloyl-ACP/CoA => biotin (module M00123, complete in this genome)
Step 1: Pimeloyl-[acyl-carrier protein] => 8-Amino-7-oxononanoate. Pimeloyl-[acyl-carrier protein] + L-Alanine <=> 8-Amino-7-oxononanoate + Acyl-carrier protein + CO2 (R10124, EC 2.3.1.47). Catalysed by 8-amino-7-oxononanoate synthase: C5O27_12680.
Step 2: New starting compound: Pimeloyl-CoA => 8-Amino-7-oxononanoate. Pimeloyl-CoA + L-Alanine <=> 8-Amino-7-oxononanoate + CoA + CO2 (R03210, EC 2.3.1.47). Catalysed by 8-amino-7-oxononanoate synthase: C5O27_12680.
Step 3: 8-Amino-7-oxononanoate => 7,8-Diaminononanoate. S-Adenosyl-L-methionine + 8-Amino-7-oxononanoate <=> S-Adenosyl-4-methylthio-2-oxobutanoate + 7,8-Diaminononanoate (R03231, EC 2.6.1.62). Catalysed by adenosylmethionine---8-amino-7-oxononanoate aminotransferase: C5O27_12675.
Step 4: 7,8-Diaminononanoate => Dethiobiotin. ATP + 7,8-Diaminononanoate + CO2 <=> ADP + Orthophosphate + Dethiobiotin (R03182, EC 6.3.3.3). Catalysed by dethiobiotin synthetase: C5O27_12685.
Step 5: Dethiobiotin => Biotin. Dethiobiotin + Sulfur donor + 2 S-Adenosyl-L-methionine + 2 e- + 2 H+ <=> Biotin + 2 L-Methionine + 2 5'-Deoxyadenosine (R01078, EC 2.8.1.6). Catalysed by biotin synthase: C5O27_12690.

Adenine ribonucleotide biosynthesis, IMP => ADP,ATP (module M00049, complete in this genome)
Step 1: IMP => N6-(1,2-Dicarboxyethyl)-AMP. GTP + IMP + L-Aspartate <=> GDP + Orthophosphate + N6-(1,2-Dicarboxyethyl)-AMP (R01135, EC 6.3.4.4). Catalysed by adenylosuccinate synthase: C5O27_07785.
Step 2: N6-(1,2-Dicarboxyethyl)-AMP => AMP. N6-(1,2-Dicarboxyethyl)-AMP <=> Fumarate + AMP (R01083, EC 4.3.2.2). Catalysed by adenylosuccinate lyase: C5O27_01195.
Step 3: AMP => ADP. ATP + AMP <=> 2 ADP (R00127, EC 2.7.4.3). Catalysed by adenylate kinase: C5O27_09400.
Step 4: ADP => ATP. ATP + NDP <=> ADP + Nucleoside triphosphate (R00331, EC 2.7.4.6). Catalysed by nucleoside-diphosphate kinase: C5O27_13080.

Lipoic acid biosynthesis, plants and bacteria, octanoyl-ACP => dihydrolipoyl-E2/H (module M00881, complete in this genome)
Step 1: Octanoyl-[acp] => [Lipoyl-carrier protein E2]-N6-octanoyl-L-lysine. Octanoyl-[acp] + Lipoyl-carrier protein E2 <=> [Lipoyl-carrier protein E2]-N6-octanoyl-L-lysine + Acyl-carrier protein (R12427, EC 2.3.1.181). Catalysed by lipoyl(octanoyl) transferase: C5O27_12175.
Step 2: [Lipoyl-carrier protein E2]-N6-octanoyl-L-lysine => Enzyme N6-(dihydrolipoyl)lysine. [Lipoyl-carrier protein E2]-N6-octanoyl-L-lysine + [Fe-S] cluster scaffold protein carrying a [4Fe-4S]2+ cluster + 2 S-Adenosyl-L-methionine + 2 Reduced [2Fe-2S] ferredoxin + 8 H+ <=> Enzyme N6-(dihydrolipoyl)lysine + [Fe-S] cluster scaffold protein + 2 Hydrogen sulfide + 4 Fe2+ + 2 L-Methionine + 2 5'-Deoxyadenosine + 2 Oxidized [2Fe-2S] ferredoxin (R12423, EC 2.8.1.8). Catalysed by lipoyl synthase: lipA (C5O27_12170).
Step 3: From the substrate of step 1: Octanoyl-[acp] => [Glycine cleavage system H]-N6-octanoyl-L-lysine. Octanoyl-[acp] + Glycine cleavage system H <=> [Glycine cleavage system H]-N6-octanoyl-L-lysine + Acyl-carrier protein (R12428, EC 2.3.1.181). Catalysed by lipoyl(octanoyl) transferase: C5O27_12175.
Step 4: [Glycine cleavage system H]-N6-octanoyl-L-lysine => Dihydrolipoylprotein. [Glycine cleavage system H]-N6-octanoyl-L-lysine + [Fe-S] cluster scaffold protein carrying a [4Fe-4S]2+ cluster + 2 S-Adenosyl-L-methionine + 2 Reduced [2Fe-2S] ferredoxin + 8 H+ <=> Dihydrolipoylprotein + [Fe-S] cluster scaffold protein + 2 Hydrogen sulfide + 4 Fe2+ + 2 L-Methionine + 2 5'-Deoxyadenosine + 2 Oxidized [2Fe-2S] ferredoxin (R12424, EC 2.8.1.8). Catalysed by lipoyl synthase: lipA.

Cobalamin biosynthesis, aerobic, uroporphyrinogen III => precorrin 2 => cobyrinate a,c-diamide (module M00925, partly present)
Step 1: Uroporphyrinogen III => Precorrin 2. Reaction R03194 (cobA, C5O27_00230), as in step 6 of module M00846.
Step 2: Precorrin 2 => Precorrin 3A. S-Adenosyl-L-methionine + Precorrin 2 <=> S-Adenosyl-L-homocysteine + Precorrin 3A + H+ (R03948, EC 2.1.1.130). Catalysed by precorrin-2 C20-methyltransferase / precorrin-3B C17-methyltransferase: C5O27_15150.
Step 3: Precorrin 3A => Precorrin 3B. Precorrin 3A + Oxygen + NADH + H+ <=> Precorrin 3B + NAD+ + H2O (R05217, EC 1.14.13.83). Catalysed by precorrin-3B synthase: C5O27_15160.
Step 4: Precorrin 3B => Precorrin 4. S-Adenosyl-L-methionine + Precorrin 3B <=> S-Adenosyl-L-homocysteine + Precorrin 4 (R05180, EC 2.1.1.131). Catalysed by precorrin-2 C20-methyltransferase / precorrin-3B C17-methyltransferase: C5O27_15150.
Step 5: Precorrin 4 => Precorrin 5. S-Adenosyl-L-methionine + Precorrin 4 <=> S-Adenosyl-L-homocysteine + Precorrin 5 (R05181, EC 2.1.1.133). Catalysed by precorrin-4/cobalt-precorrin-4 C11-methyltransferase: cobM (C5O27_15140).
Step 6: Precorrin 5 => Precorrin 6X. Precorrin 6X + Acetate + S-Adenosyl-L-homocysteine <=> Precorrin 5 + S-Adenosyl-L-methionine + H2O (R05219, EC 2.1.1.152). Catalysed by precorrin-6A synthase: C5O27_21045.
Step 7: Precorrin 6X => Precorrin 6Y. Precorrin 6Y + NADP+ <=> Precorrin 6X + NADPH + H+ (R05150, EC 1.3.1.54). Catalysed by precorrin-6A/cobalt-precorrin-6A reductase: C5O27_15145.
Step 8: Precorrin 6Y => Precorrin 8X. 2 S-Adenosyl-L-methionine + Precorrin 6Y <=> 2 S-Adenosyl-L-homocysteine + Precorrin 8X + CO2 (R05149, EC 2.1.1.132). Catalysed by precorrin-6B C5,15-methyltransferase / cobalt-precorrin-6B C5,C15-methyltransferase: C5O27_15135.
Step 9: Precorrin 8X <=> Hydrogenobyrinate (R05177, EC 5.4.99.61). Catalysed by precorrin-8X/cobalt-precorrin-8 methylmutase: C5O27_15155.
Step 10: Hydrogenobyrinate => Hydrogenobyrinate a,c diamide. Hydrogenobyrinate + 2 L-Glutamine + 2 ATP + 2 H2O <=> Hydrogenobyrinate a,c diamide + 2 Orthophosphate + 2 L-Glutamate + 2 ADP (R05224, EC 6.3.5.9). Catalysed by cobyrinic acid a,c-diamide synthase: C5O27_13485.
Step 11: Hydrogenobyrinate a,c diamide => Cob(II)yrinate a,c diamide. Hydrogenobyrinate a,c diamide + Cobalt ion + ATP + H2O <=> Cob(II)yrinate a,c diamide + Orthophosphate + ADP + H+ (R05227, EC 6.6.1.2). Catalysed by cobaltochelatase CobN: C5O27_15165.

Heme biosynthesis, plants and bacteria, glutamate => heme (module M00121, partly present)
Step 1: L-Glutamate => L-Glutamyl-tRNA(Glu). tRNA(Glu) + L-Glutamate + ATP <=> L-Glutamyl-tRNA(Glu) + Diphosphate + AMP (R05578, EC 6.1.1.17). Catalysed by glutamyl-tRNA synthetase: C5O27_03060, C5O27_11375.
Step 2: L-Glutamyl-tRNA(Glu) => (S)-4-Amino-5-oxopentanoate. Reaction R04109 (C5O27_00240), as in step 1 of module M00926.
Step 3: (S)-4-Amino-5-oxopentanoate => 5-Aminolevulinate. Reaction R02272 (hemL), as in step 2 of module M00926.
Step 4: 5-Aminolevulinate => Porphobilinogen. Reaction R00036 (C5O27_00225), as in step 3 of module M00926.
Step 5: Porphobilinogen => Hydroxymethylbilane. Reaction R00084 (C5O27_00235), as in step 4 of module M00926.
Step 6: Hydroxymethylbilane => Uroporphyrinogen III. Reaction R03165 (C5O27_09980, C5O27_00230), as in step 5 of module M00926.
Step 7: Uroporphyrinogen III => Coproporphyrinogen III. Reaction R03197 (C5O27_14070), as in step 6 of module M00926.
Step 8: Coproporphyrinogen III => Protoporphyrinogen IX. Reaction R03220 or R06895. No gene is listed for this step.
Step 9: Protoporphyrinogen IX => Protoporphyrin. Protoporphyrinogen IX + 3 Oxygen <=> Protoporphyrin + 3 Hydrogen peroxide (R03222, EC 1.3.3.4). Catalysed by protoporphyrinogen/coproporphyrinogen III oxidase: C5O27_14075. Alternatively: Protoporphyrinogen IX + 3 Quinone <=> Protoporphyrin + 3 Hydroquinone (R09489, EC 1.3.5.3). Catalysed by menaquinone-dependent protoporphyrinogen oxidase: C5O27_21850.
Step 10: Protoporphyrin => Heme. Protoporphyrin + Fe2+ <=> Heme + 2 H+ (R00310, EC 4.98.1.1). Catalysed by protoporphyrin/coproporphyrin ferrochelatase: C5O27_14825.

Riboflavin biosynthesis, plants and bacteria, GTP => riboflavin/FMN/FAD (module M00125, partly present)
Step 1: GTP => 2,5-Diamino-6-(5-phospho-D-ribosylamino)pyrimidin-4(3H)-one. GTP + 4 H2O <=> Formate + 2,5-Diamino-6-(5-phospho-D-ribosylamino)pyrimidin-4(3H)-one + 2 Orthophosphate (R00425, EC 3.5.4.25). Catalysed by 3,4-dihydroxy 2-butanone 4-phosphate synthase / GTP cyclohydrolase II: C5O27_05465, C5O27_14575, C5O27_19440.
Step 2: 2,5-Diamino-6-(5-phospho-D-ribosylamino)pyrimidin-4(3H)-one => 5-Amino-6-(5'-phosphoribosylamino)uracil. 2,5-Diamino-6-(5-phospho-D-ribosylamino)pyrimidin-4(3H)-one + H2O <=> 5-Amino-6-(5'-phosphoribosylamino)uracil + Ammonia (R03459, EC 3.5.4.26). Catalysed by diaminohydroxyphosphoribosylaminopyrimidine deaminase / 5-amino-6-(5-phosphoribosylamino)uracil reductase: ribD (C5O27_14565).
Step 3: 5-Amino-6-(5'-phosphoribosylamino)uracil => 5-Amino-6-(5'-phospho-D-ribitylamino)uracil. 5-Amino-6-(5'-phospho-D-ribitylamino)uracil + NADP+ <=> 5-Amino-6-(5'-phosphoribosylamino)uracil + NADPH + H+ (R03458, EC 1.1.1.193). Catalysed by diaminohydroxyphosphoribosylaminopyrimidine deaminase / 5-amino-6-(5-phosphoribosylamino)uracil reductase: ribD.
Step 4: 5-Amino-6-(5'-phospho-D-ribitylamino)uracil => 5-Amino-6-(1-D-ribitylamino)uracil. Reaction R07280. No gene is listed for this step.
Step 5: New starting compound: D-Ribulose 5-phosphate => L-3,4-Dihydroxybutan-2-one 4-phosphate. D-Ribulose 5-phosphate <=> L-3,4-Dihydroxybutan-2-one 4-phosphate + Formate (R07281, EC 4.1.99.12). Catalysed by 3,4-dihydroxy 2-butanone 4-phosphate synthase / GTP cyclohydrolase II: C5O27_05465, C5O27_14575, C5O27_19440.
Step 6: 5-Amino-6-(1-D-ribitylamino)uracil + L-3,4-Dihydroxybutan-2-one 4-phosphate => 6,7-Dimethyl-8-(D-ribityl)lumazine. 5-Amino-6-(1-D-ribitylamino)uracil + L-3,4-Dihydroxybutan-2-one 4-phosphate <=> 6,7-Dimethyl-8-(D-ribityl)lumazine + 2 H2O + Orthophosphate (R04457, EC 2.5.1.78). Catalysed by 6,7-dimethyl-8-ribityllumazine synthase: C5O27_14580.
